Alternate Carbon Metabolism in an organism or community that the file does not name
Subsystem of iJL197 (jclachance/iJL208), a genome-scale metabolic model of an organism or community that the file does not name. It holds 11 reactions and 13 genes.

- H2O + Sucrose 6-phosphate => D-Fructose + D-Glucose 6-phosphate in the cytosol. Beta-fructofuranosidase (EC 3.2.1.26), encoded by Mfl515 or Mfl526.
- ATP + D-Fructose => ADP + D-Fructose 6-phosphate + H+ in the cytosol. hexokinase (D-fructose:ATP) (EC 2.7.1.1, 2.7.1.4), encoded by Mfl514.
- Chitin monomer C8H13NO5 + 3 H2O <=> 3 Acetate + Chitosan C6H11NO4 + 3 H+ in the extracellular space. CHTDNAe, encoded by Mfl558.
- Chitosan C6H11NO4 + 2 H2O <=> 3 D-Glucosamine in the extracellular space. CHTONASEe, encoded by Mfl347 or Mfl446.
- 6,7-Dihydropteridine + 3 H+ + Nicotinamide adenine dinucleotide phosphate - reduced => Nicotinamide adenine dinucleotide phosphate + 5,6,7,8-tetrahydropteridine in the cytosol. Putative dihydropteridine reductase, bounds at 0 (EC 1.5.1.34), encoded by Mfl289. Closed in the default model.
- D-Glucosamine 6-phosphate + H2O => D-Fructose 6-phosphate + Ammonium in the cytosol. Glucosamine-6-phosphate deaminase (EC 3.5.99.6), encoded by Mfl031.
- 2-Deoxy-D-ribose 1-phosphate <=> 2-Deoxy-D-ribose 5-phosphate in the cytosol. Phosphopentomutase 2 (deoxyribose) (EC 5.4.2.7), encoded by Mfl120.
- 2-Deoxy-D-ribose 5-phosphate => Acetaldehyde + Glyceraldehyde 3-phosphate in the cytosol. deoxyribose-phosphate aldolase (EC 4.1.2.4), encoded by Mfl121 or Mfl639.
- ATP + D-Ribose => ADP + H+ + alpha-D-Ribose 5-phosphate in the cytosol. ribokinase (EC 2.7.1.15), encoded by rbsK.
- alpha-D-Ribose 5-phosphate <=> alpha-D-Ribose 1-phosphate in the cytosol. Phosphopentomutase (EC 5.4.2, 5.4.2.2, 5.4.2.7), encoded by Mfl120.
- H2O + alpha,alpha'-Trehalose 6-phosphate => D-Glucose 6-phosphate + D-Glucose in the cytosol. trehalose-6-phosphate hydrolase (EC 3.2.1.122, 3.2.1.93), encoded by Mfl499.